A KEGG organism pathway
Organism: Bacillus velezensis FZB42 (Prokaryotes > Bacteria > Bacilli > Bacillus)
Derived from the reference map by orthology, which does not show that the pathway is active here.

## Reactions
- Chorismate <=> Isochorismate (R01717, EC 5.4.4.2). Catalysed by isochorismate synthase: dhbC (RBAM_029040); menaquinone-specific isochorismate synthase: RBAM_027810.
- Isochorismate => (2S,3S)-2,3-Dihydro-2,3-dihydroxybenzoate. Isochorismate + H2O <=> (2S,3S)-2,3-Dihydro-2,3-dihydroxybenzoate + Pyruvate (R03037, EC 3.3.2.1). Catalysed by bifunctional isochorismate lyase / aryl carrier protein: RBAM_029020.
- (2S,3S)-2,3-Dihydro-2,3-dihydroxybenzoate => 2,3-Dihydroxybenzoate. (2S,3S)-2,3-Dihydro-2,3-dihydroxybenzoate + NAD+ <=> 2,3-Dihydroxybenzoate + NADH + H+ (R01505, EC 1.3.1.28). Catalysed by 2,3-dihydro-2,3-dihydroxybenzoate dehydrogenase: RBAM_029050.
- 2,3-Dihydroxybenzoate => Enterochelin. 6 ATP + 3 2,3-Dihydroxybenzoate + 3 L-Serine <=> Enterochelin + 6 AMP + 6 Diphosphate (R07644, EC 6.3.2.14). Catalysed by bifunctional isochorismate lyase / aryl carrier protein: RBAM_029020; 2,3-dihydroxybenzoate---[aryl-carrier protein] ligase: RBAM_029030.

## Other genes on the map
- RBAM_029010: amino acid adenylation domain-containing protein [K04780; EC 6.2.1.66]

## Compounds on the reference map, across all species
Citrate; 2,3-Dihydroxybenzoate; 3,4-Dihydroxybenzoate; Chorismate; Spermidine; Salicylate; Isochorismate; 3-Dehydroshikimate; (2S,3S)-2,3-Dihydro-2,3-dihydroxybenzoate; Enterochelin; Vibriobactin; Pyochelin; Yersiniabactin; Mycobactin S; Corynebactin; Myxochelin A; Myxochelin B; 3,4-Dihydroxybenzoyl-[aryl-carrier protein]; (3,4-Dihydroxybenzoyl)adenylate; N-Citryl-spermidine; N1-(3,4-Dihydroxybenzoyl)-N8-citryl spermidine; N8,N'8-Citryl-bis(spermidine); N1-(3,4-Dihydroxybenzoyl)-N8,N'8-citryl-bis(spermidine); Petrobactin

This pathway is Biosynthesis of siderophore group nonribosomal peptides - Bacillus velezensis FZB42.
KEGG pathway bay01053
Class: Metabolism > Metabolism of terpenoids and polyketides

## Related pathways
- Phenylalanine, tyrosine and tryptophan biosynthesis
